Retinol metabolism in Thermomonospora curvata (strain ATCC 19995 / DSM 43183 / JCM 3096 / NCIMB 10081)
Subsystem of Path2Models BMID000000141513, a genome-scale metabolic model of Thermomonospora curvata (strain ATCC 19995 / DSM 43183 / JCM 3096 / NCIMB 10081). It holds 3 reactions and 4 genes.
The model assigns no subsystems; reactions are grouped by the KEGG pathway of their KEGG reaction, so a group may be only a fragment of its pathway. Arrows are two-way because the pipeline did not curate directions.

reaction | equation | compartment | EC | gene rule | PMID
retinol:NAD+ oxidoreductase | H(+) + NADH(2-) + retinal <-> all-trans-retinol + NAD(+) | intracellular | 1.1.1.1, 1.1.1.105 | Tcur_2022 or Tcur_2810 or Tcur_4959 | -
retinol: NADP+ oxidoreductase | H(+) + retinal + NADPH <-> all-trans-retinol + NADP(+) | intracellular | 1.1.1.-, 1.1.1.105, 1.1.1.300 | Tcur_2022 or Tcur_2810 or Tcur_4959 | -
retinyl-palmitate palmitohydrolase | H2O + all-trans-retinyl palmitate <-> H(+) + palmitate + all-trans-retinol | intracellular | 3.1.1.-, 3.1.1.1, 3.1.1.13, 3.1.1.21, 3.1.1.3, 3.1.1.64 | MetaCyc_GHHD_263_MONOMER | -